Chloroalkane and chloroalkene degradation in an organism or community that the file does not name
Subsystem of 699036.5.PATRIC.KEGGprot.bhi (csbl/cdifficile_diet_interactions), a genome-scale metabolic model of an organism or community that the file does not name. It holds 8 reactions and 9 genes.
The model file names no subsystems; reactions are grouped by the subsystem or pathway that their identifiers have in BiGG, VMH, KEGG or MetaCyc, so a group may be only a fragment of its pathway.
Identifiers like mzi:HWN40_01995 are KEGG genes, often of other species, which seem to stand in for this genome's matching genes.

1. Reduced Ferredoxin:Acetylene Oxidoreductase (Atp-Hydrolysing), EC 1.18.6.1
   Ethyne + H2O + ATP + H+ + Reducedferredoxin <=> Ethylene + ADP + Phosphate + Oxidizedferredoxin  (cytosol)
   Genes: mzi:HWN40_01995 or tsg:HLK68_07465

2. cis-3-Chloro-2-propene-1-ol:NAD+ oxidoreductase, EC 1.1.1.1
   cis-3-Chloro-2-propene-1-ol + NAD <=> cis-3-Chloroallyl aldehyde + NADH + H+  (cytosol)
   Genes: cdf:CD630_03340 or toc:Toce_0214 or pdc:CDIF630_03291 or pdc:CDIF630_03250

3. rxn06890, EC 1.2.1.3
   H2O + cis-3-Chloroallyl aldehyde => cis-3-Chloroacrylic acid + 3 H+  (cytosol)
   Genes: cdc:CD196_2070

4. Formaldehyde dehydrogenase, EC 1.2.1.46
   Formaldehyde + H2O + NAD <=> NADH + Formate + 2 H+  (cytosol)
   Genes: malk:MalAC0309_0109

5. Chloroacetaldehyde:NAD+ oxidoreductase, EC 1.2.1.-, 1.2.1.3
   2-Chloroethanal + H2O + NAD <=> Chloroacetic acid + NADH + 2 H+  (cytosol)
   Genes: cdc:CD196_2070

6. rxn03790, EC 1.97.1.8
   PCE + H+ <=> TCE + Cl-  (cytosol)
   Genes: shal:SHALO_1495

7. rxn03792, EC 1.97.1.8
   TCE + H+ <=> cis-1,2-Dichloroethene + Cl-  (cytosol)
   Genes: shal:SHALO_1495

8. rxn03791, EC 1.97.1.8
   H+ + TCE <=> trans-1,2-Dichloroethene + Cl-  (cytosol)
   Genes: shal:SHALO_1495